# Biosynthesis of cofactors - Thermosynechococcus sp. CL-1
KEGG pathway thec01240
Organism: Thermosynechococcus sp. CL-1 (Prokaryotes > Bacteria > Cyanobacteriota > Thermosynechococcus)
Projected from a reference pathway through KEGG orthologs, so not all of it need apply to this organism.
Only part of this genome's gene assignments is listed here.
Class: Pathway map

Heme biosynthesis, plants and bacteria, glutamate => heme (module M00121, complete in this genome)
1. L-Glutamate => L-Glutamyl-tRNA(Glu). Reaction R05578.
2. L-Glutamyl-tRNA(Glu) => (S)-4-Amino-5-oxopentanoate. Reaction R04109.
3. (S)-4-Amino-5-oxopentanoate => 5-Aminolevulinate. 5-Aminolevulinate <=> (S)-4-Amino-5-oxopentanoate (R02272, EC 5.4.3.8). Catalysed by glutamate-1-semialdehyde 2,1-aminomutase: hemL (FFX45_05440).
4. 5-Aminolevulinate => Porphobilinogen. 2 5-Aminolevulinate <=> Porphobilinogen + 2 H2O (R00036, EC 4.2.1.24). Catalysed by porphobilinogen synthase: hemB (FFX45_03655).
5. Porphobilinogen => Hydroxymethylbilane. 4 Porphobilinogen + H2O <=> Hydroxymethylbilane + 4 Ammonia (R00084, EC 2.5.1.61). Catalysed by hydroxymethylbilane synthase: hemC (FFX45_05805).
6. Hydroxymethylbilane => Uroporphyrinogen III. Hydroxymethylbilane <=> Uroporphyrinogen III + H2O (R03165, EC 4.2.1.75). Catalysed by uroporphyrinogen III methyltransferase / synthase: cobA (FFX45_04175).
7. Uroporphyrinogen III => Coproporphyrinogen III. Reaction R03197.
8. Coproporphyrinogen III => Protoporphyrinogen IX. Coproporphyrinogen III + Oxygen <=> Protoporphyrinogen IX + 2 CO2 + 2 H2O (R03220, EC 1.3.3.3). Catalysed by coproporphyrinogen III oxidase: hemF (FFX45_10415). Alternatively: Coproporphyrinogen III + 2 S-Adenosyl-L-methionine <=> Protoporphyrinogen IX + 2 CO2 + 2 L-Methionine + 2 5'-Deoxyadenosine (R06895, EC 1.3.98.3). Catalysed by oxygen-independent coproporphyrinogen III oxidase: hemN (FFX45_07100).
9. Protoporphyrinogen IX => Protoporphyrin. Protoporphyrinogen IX + 3 Oxygen <=> Protoporphyrin + 3 Hydrogen peroxide (R03222, EC 1.3.3.4). Catalysed by protoporphyrinogen/coproporphyrinogen III oxidase: hemG (FFX45_11085).
10. Protoporphyrin => Heme. Reaction R00310.

Biotin biosynthesis, pimeloyl-ACP/CoA => biotin (module M00123, complete in this genome)
1. Pimeloyl-[acyl-carrier protein] => 8-Amino-7-oxononanoate. Pimeloyl-[acyl-carrier protein] + L-Alanine <=> 8-Amino-7-oxononanoate + Acyl-carrier protein + CO2 (R10124, EC 2.3.1.47). Catalysed by 8-amino-7-oxononanoate synthase: bioF (FFX45_11335).
2. New starting compound: Pimeloyl-CoA => 8-Amino-7-oxononanoate. Pimeloyl-CoA + L-Alanine <=> 8-Amino-7-oxononanoate + CoA + CO2 (R03210, EC 2.3.1.47). Catalysed by 8-amino-7-oxononanoate synthase: bioF.
3. 8-Amino-7-oxononanoate => 7,8-Diaminononanoate. S-Adenosyl-L-methionine + 8-Amino-7-oxononanoate <=> S-Adenosyl-4-methylthio-2-oxobutanoate + 7,8-Diaminononanoate (R03231, EC 2.6.1.62). Catalysed by adenosylmethionine---8-amino-7-oxononanoate aminotransferase: bioA (FFX45_03555).
4. 7,8-Diaminononanoate => Dethiobiotin. ATP + 7,8-Diaminononanoate + CO2 <=> ADP + Orthophosphate + Dethiobiotin (R03182, EC 6.3.3.3). Catalysed by dethiobiotin synthetase: bioD (FFX45_08750).
5. Dethiobiotin => Biotin. Dethiobiotin + Sulfur donor + 2 S-Adenosyl-L-methionine + 2 e- + 2 H+ <=> Biotin + 2 L-Methionine + 2 5'-Deoxyadenosine (R01078, EC 2.8.1.6). Catalysed by biotin synthase: bioB (FFX45_10270).

Lipoic acid biosynthesis, plants and bacteria, octanoyl-ACP => dihydrolipoyl-E2/H (module M00881, complete in this genome)
1. Octanoyl-[acp] => [Lipoyl-carrier protein E2]-N6-octanoyl-L-lysine. Octanoyl-[acp] + Lipoyl-carrier protein E2 <=> [Lipoyl-carrier protein E2]-N6-octanoyl-L-lysine + Acyl-carrier protein (R12427, EC 2.3.1.181). Catalysed by lipoyl(octanoyl) transferase: lipB (FFX45_01845).
2. [Lipoyl-carrier protein E2]-N6-octanoyl-L-lysine => Enzyme N6-(dihydrolipoyl)lysine. [Lipoyl-carrier protein E2]-N6-octanoyl-L-lysine + [Fe-S] cluster scaffold protein carrying a [4Fe-4S]2+ cluster + 2 S-Adenosyl-L-methionine + 2 Reduced [2Fe-2S] ferredoxin + 8 H+ <=> Enzyme N6-(dihydrolipoyl)lysine + [Fe-S] cluster scaffold protein + 2 Hydrogen sulfide + 4 Fe2+ + 2 L-Methionine + 2 5'-Deoxyadenosine + 2 Oxidized [2Fe-2S] ferredoxin (R12423, EC 2.8.1.8). Catalysed by lipoyl synthase: lipA (FFX45_00045), lipA (FFX45_12830).
3. From the substrate of step 1: Octanoyl-[acp] => [Glycine cleavage system H]-N6-octanoyl-L-lysine. Octanoyl-[acp] + Glycine cleavage system H <=> [Glycine cleavage system H]-N6-octanoyl-L-lysine + Acyl-carrier protein (R12428, EC 2.3.1.181). Catalysed by lipoyl(octanoyl) transferase: lipB.
4. [Glycine cleavage system H]-N6-octanoyl-L-lysine => Dihydrolipoylprotein. [Glycine cleavage system H]-N6-octanoyl-L-lysine + [Fe-S] cluster scaffold protein carrying a [4Fe-4S]2+ cluster + 2 S-Adenosyl-L-methionine + 2 Reduced [2Fe-2S] ferredoxin + 8 H+ <=> Dihydrolipoylprotein + [Fe-S] cluster scaffold protein + 2 Hydrogen sulfide + 4 Fe2+ + 2 L-Methionine + 2 5'-Deoxyadenosine + 2 Oxidized [2Fe-2S] ferredoxin (R12424, EC 2.8.1.8). Catalysed by lipoyl synthase: lipA.

Coenzyme A biosynthesis, pantothenate => CoA (module M00120, complete in this genome)
1. Pantothenate => D-4'-Phosphopantothenate. Reaction R03018.
2. D-4'-Phosphopantothenate => (R)-4'-Phosphopantothenoyl-L-cysteine. CTP + D-4'-Phosphopantothenate + L-Cysteine <=> CMP + Diphosphate + (R)-4'-Phosphopantothenoyl-L-cysteine (R04231, EC 6.3.2.5). Catalysed by phosphopantothenoylcysteine decarboxylase / phosphopantothenate---cysteine ligase: coaBC (FFX45_06365).
3. (R)-4'-Phosphopantothenoyl-L-cysteine => Pantetheine 4'-phosphate. (R)-4'-Phosphopantothenoyl-L-cysteine <=> Pantetheine 4'-phosphate + CO2 (R03269, EC 4.1.1.36). Catalysed by phosphopantothenoylcysteine decarboxylase / phosphopantothenate---cysteine ligase: coaBC.
4. Pantetheine 4'-phosphate => Dephospho-CoA. ATP + Pantetheine 4'-phosphate <=> Diphosphate + Dephospho-CoA (R03035, EC 2.7.7.3). Catalysed by pantetheine-phosphate adenylyltransferase: coaD (FFX45_10590).
5. Dephospho-CoA => CoA. Reaction R00130.

Pimeloyl-ACP biosynthesis, BioC-BioH pathway, malonyl-ACP => pimeloyl-ACP (module M00572, partly present)
1. Malonyl-[acyl-carrier protein] => Malonyl-[acp] methyl ester. Reaction R09543.
2. Malonyl-[acp] methyl ester => 3-Ketoglutaryl-[acp] methyl ester. Malonyl-[acp] methyl ester + Malonyl-[acyl-carrier protein] <=> 3-Ketoglutaryl-[acp] methyl ester + CO2 + Acyl-carrier protein (R10115, EC 2.3.1.179). Catalysed by 3-oxoacyl-[acyl-carrier-protein] synthase II: fabF (FFX45_06030).
3. 3-Ketoglutaryl-[acp] methyl ester => 3-Hydroxyglutaryl-[acp] methyl ester. 3-Ketoglutaryl-[acp] methyl ester + NADPH + H+ <=> 3-Hydroxyglutaryl-[acp] methyl ester + NADP+ (R10116, EC 1.1.1.100). Catalysed by 3-oxoacyl-[acyl-carrier protein] reductase: fabG (FFX45_07915).
4. 3-Hydroxyglutaryl-[acp] methyl ester => Enoylglutaryl-[acp] methyl ester. 3-Hydroxyglutaryl-[acp] methyl ester <=> Enoylglutaryl-[acp] methyl ester + H2O (R10117, EC 4.2.1.59). Catalysed by 3-hydroxyacyl-[acyl-carrier-protein] dehydratase: fabZ (FFX45_07465).
5. Enoylglutaryl-[acp] methyl ester => Glutaryl-[acp] methyl ester. Enoylglutaryl-[acp] methyl ester + NADPH + H+ <=> Glutaryl-[acp] methyl ester + NADP+ (R10118, EC 1.3.1.10). Catalysed by enoyl-[acyl-carrier protein] reductase I: fabI (FFX45_06960).
6. Glutaryl-[acp] methyl ester => 3-Ketopimeloyl-[acp] methyl ester. Glutaryl-[acp] methyl ester + Malonyl-[acyl-carrier protein] <=> 3-Ketopimeloyl-[acp] methyl ester + CO2 + Acyl-carrier protein (R10119, EC 2.3.1.179). Catalysed by 3-oxoacyl-[acyl-carrier-protein] synthase II: fabF.
7. 3-Ketopimeloyl-[acp] methyl ester => 3-Hydroxypimeloyl-[acp] methyl ester. 3-Ketopimeloyl-[acp] methyl ester + NADPH + H+ <=> 3-Hydroxypimeloyl-[acp] methyl ester + NADP+ (R10120, EC 1.1.1.100). Catalysed by 3-oxoacyl-[acyl-carrier protein] reductase: fabG.
8. 3-Hydroxypimeloyl-[acp] methyl ester => Enoylpimeloyl-[acp] methyl ester. 3-Hydroxypimeloyl-[acp] methyl ester <=> Enoylpimeloyl-[acp] methyl ester + H2O (R10121, EC 4.2.1.59). Catalysed by 3-hydroxyacyl-[acyl-carrier-protein] dehydratase: fabZ.
9. Enoylpimeloyl-[acp] methyl ester => Pimeloyl-[acyl-carrier protein] methyl ester. Enoylpimeloyl-[acp] methyl ester + NADPH + H+ <=> Pimeloyl-[acyl-carrier protein] methyl ester + NADP+ (R10122, EC 1.3.1.10). Catalysed by enoyl-[acyl-carrier protein] reductase I: fabI.
10. Pimeloyl-[acyl-carrier protein] methyl ester => Pimeloyl-[acyl-carrier protein]. Reaction R09725.

Phylloquinone biosynthesis, chorismate (+ phytyl-PP) => phylloquinol (module M00932, partly present)
1. Chorismate <=> Isochorismate (R01717, EC 5.4.4.2). Catalysed by menaquinone-specific isochorismate synthase: FFX45_02225.
2. Isochorismate => 2-Succinyl-5-enolpyruvyl-6-hydroxy-3-cyclohexene-1-carboxylate. Isochorismate + 2-Oxoglutarate <=> 2-Succinyl-5-enolpyruvyl-6-hydroxy-3-cyclohexene-1-carboxylate + CO2 (R08165, EC 2.2.1.9). Catalysed by 2-succinyl-5-enolpyruvyl-6-hydroxy-3-cyclohexene-1-carboxylate synthase: menD (FFX45_07685).
3. 2-Succinyl-5-enolpyruvyl-6-hydroxy-3-cyclohexene-1-carboxylate => (1R,6R)-6-Hydroxy-2-succinylcyclohexa-2,4-diene-1-carboxylate. Reaction R08166.
4. (1R,6R)-6-Hydroxy-2-succinylcyclohexa-2,4-diene-1-carboxylate => 2-Succinylbenzoate. 2-Succinylbenzoate + H2O <=> (1R,6R)-6-Hydroxy-2-succinylcyclohexa-2,4-diene-1-carboxylate (R04031, EC 4.2.1.113). Catalysed by o-succinylbenzoate synthase: FFX45_11135.
5. 2-Succinylbenzoate => 2-Succinylbenzoyl-CoA. ATP + 2-Succinylbenzoate + CoA <=> AMP + Diphosphate + 2-Succinylbenzoyl-CoA (R04030, EC 6.2.1.26). Catalysed by o-succinylbenzoate---CoA ligase: FFX45_02275.
6. 2-Succinylbenzoyl-CoA => 1,4-Dihydroxy-2-naphthoyl-CoA. 2-Succinylbenzoyl-CoA <=> 1,4-Dihydroxy-2-naphthoyl-CoA + H2O (R07263, EC 4.1.3.36). Catalysed by naphthoate synthase: menB (FFX45_06420).
7. 1,4-Dihydroxy-2-naphthoyl-CoA => 1,4-Dihydroxy-2-naphthoate. 1,4-Dihydroxy-2-naphthoyl-CoA + H2O <=> 1,4-Dihydroxy-2-naphthoate + CoA (R07262, EC 3.1.2.28). Catalysed by 1,4-dihydroxy-2-naphthoyl-CoA hydrolase: FFX45_05485.
8. 1,4-Dihydroxy-2-naphthoate => 2-Carboxy-1,4-naphthoquinone. Reaction R12254.
9. 2-Carboxy-1,4-naphthoquinone + Phytyl diphosphate => 2-Phytyl-1,4-naphthoquinone. Phytyl diphosphate + 2-Carboxy-1,4-naphthoquinone <=> 2-Phytyl-1,4-naphthoquinone + Diphosphate + CO2 (R12255, EC 2.5.1.130). Catalysed by 2-carboxy-1,4-naphthoquinone phytyltransferase: menA (FFX45_04670).
10. 2-Phytyl-1,4-naphthoquinone => Demethylphylloquinol. Reaction R11061.
11. Demethylphylloquinol => Phylloquinol. Demethylphylloquinol + S-Adenosyl-L-methionine <=> Phylloquinol + S-Adenosyl-L-homocysteine (R04994, EC 2.1.1.329). Catalysed by demethylphylloquinol methyltransferase: ubiE (FFX45_06660).

Pantothenate biosynthesis, valine/L-aspartate => pantothenate (module M00119, partly present)
1. L-Valine <=> 3-Methyl-2-oxobutanoic acid. L-Valine + 2-Oxoglutarate <=> 3-Methyl-2-oxobutanoic acid + L-Glutamate (R01214, EC 2.6.1.42). Catalysed by branched-chain amino acid aminotransferase: FFX45_10830.
2. 3-Methyl-2-oxobutanoic acid => 2-Dehydropantoate. 5,10-Methylenetetrahydrofolate + 3-Methyl-2-oxobutanoic acid + H2O <=> Tetrahydrofolate + 2-Dehydropantoate (R01226, EC 2.1.2.11). Catalysed by 3-methyl-2-oxobutanoate hydroxymethyltransferase: panB (FFX45_12715).
3. 2-Dehydropantoate => (R)-Pantoate. Reaction R02472.
4. New starting compound: L-Aspartate => beta-Alanine. Reaction R00489.
5. (R)-Pantoate + beta-Alanine => Pantothenate. ATP + (R)-Pantoate + beta-Alanine <=> AMP + Diphosphate + Pantothenate (R02473, EC 6.3.2.1). Catalysed by pantoate ligase / CMP/dCMP kinase: FFX45_12625.

Further reactions
- Uroporphyrinogen III => Precorrin 2. 2 S-Adenosyl-L-methionine + Uroporphyrinogen III <=> 2 S-Adenosyl-L-homocysteine + Precorrin 2 (R03194, EC 2.1.1.107). Catalysed by uroporphyrin-III C-methyltransferase: cobA (FFX45_07610); uroporphyrinogen III methyltransferase / synthase: cobA.
- Cobalt-factor III => Cobalt-precorrin 4. S-Adenosyl-L-methionine + Cobalt-factor III + Reduced acceptor <=> S-Adenosyl-L-homocysteine + Cobalt-precorrin 4 + Acceptor (R11580, EC 2.1.1.272). Catalysed by cobalt-precorrin 5A hydrolase / cobalt-factor III methyltransferase / precorrin-3B C17-methyltransferase: cobJ (FFX45_09750).
- Cobalt-precorrin 4 => Cobalt-precorrin 5A. Cobalt-precorrin 4 + S-Adenosyl-L-methionine <=> Cobalt-precorrin 5A + S-Adenosyl-L-homocysteine (R05810, EC 2.1.1.271). Catalysed by precorrin-4/cobalt-precorrin-4 C11-methyltransferase: cobM (FFX45_00750).
- Cobalt-precorrin 5A => Cobalt-precorrin 5B. Cobalt-precorrin 5A + H2O <=> Cobalt-precorrin 5B + Acetaldehyde (R07772, EC 3.7.1.12). Catalysed by cobalt-precorrin 5A hydrolase / cobalt-factor III methyltransferase / precorrin-3B C17-methyltransferase: cobJ.
- Cobalt-dihydro-precorrin 6 => Cobalt-precorrin 7. Cobalt-dihydro-precorrin 6 + S-Adenosyl-L-methionine <=> Cobalt-precorrin 7 + S-Adenosyl-L-homocysteine + CO2 (R07774, EC 2.1.1.196). Catalysed by precorrin-6B C5,15-methyltransferase / cobalt-precorrin-6B C5,C15-methyltransferase: cbiE (FFX45_10530); cobalt-precorrin-6B (C15)-methyltransferase: cbiT (FFX45_07970).
- Cobalt-precorrin 7 => Cobalt-precorrin 8. Cobalt-precorrin 7 + S-Adenosyl-L-methionine <=> Cobalt-precorrin 8 + S-Adenosyl-L-homocysteine (R07775, EC 2.1.1.289). Catalysed by precorrin-6B C5,15-methyltransferase / cobalt-precorrin-6B C5,C15-methyltransferase: cbiE.
- Cobyrinate => Cob(II)yrinate a,c diamide. Cobyrinate + 2 L-Glutamine + 2 ATP + 2 H2O <=> Cob(II)yrinate a,c diamide + 2 L-Glutamate + 2 ADP + 2 Orthophosphate (R05815, EC 6.3.5.11). Catalysed by cobyrinic acid a,c-diamide synthase: FFX45_08405.
- Precorrin 3B => Precorrin 4. S-Adenosyl-L-methionine + Precorrin 3B <=> S-Adenosyl-L-homocysteine + Precorrin 4 (R05180, EC 2.1.1.131). Catalysed by cobalt-precorrin 5A hydrolase / cobalt-factor III methyltransferase / precorrin-3B C17-methyltransferase: cobJ.
- Precorrin 4 => Precorrin 5. S-Adenosyl-L-methionine + Precorrin 4 <=> S-Adenosyl-L-homocysteine + Precorrin 5 (R05181, EC 2.1.1.133). Catalysed by precorrin-4/cobalt-precorrin-4 C11-methyltransferase: cobM.
- Precorrin 6Y => Precorrin 8X. 2 S-Adenosyl-L-methionine + Precorrin 6Y <=> 2 S-Adenosyl-L-homocysteine + Precorrin 8X + CO2 (R05149, EC 2.1.1.132). Catalysed by precorrin-6B C5,15-methyltransferase / cobalt-precorrin-6B C5,C15-methyltransferase: cbiE.
- Hydrogenobyrinate => Hydrogenobyrinate a,c diamide. Hydrogenobyrinate + 2 L-Glutamine + 2 ATP + 2 H2O <=> Hydrogenobyrinate a,c diamide + 2 Orthophosphate + 2 L-Glutamate + 2 ADP (R05224, EC 6.3.5.9). Catalysed by cobyrinic acid a,c-diamide synthase: FFX45_08405.
- Hydrogenobyrinate a,c diamide => Cob(II)yrinate a,c diamide. Hydrogenobyrinate a,c diamide + Cobalt ion + ATP + H2O <=> Cob(II)yrinate a,c diamide + Orthophosphate + ADP + H+ (R05227, EC 6.6.1.2). Catalysed by cobaltochelatase CobN: cobN (FFX45_01035).
- GTP => 2,5-Diamino-6-(5-phospho-D-ribosylamino)pyrimidin-4(3H)-one. GTP + 4 H2O <=> Formate + 2,5-Diamino-6-(5-phospho-D-ribosylamino)pyrimidin-4(3H)-one + 2 Orthophosphate (R00425, EC 3.5.4.25). Catalysed by 3,4-dihydroxy 2-butanone 4-phosphate synthase / GTP cyclohydrolase II: ribA (FFX45_07150).
- 2,5-Diamino-6-(5-phospho-D-ribosylamino)pyrimidin-4(3H)-one => 5-Amino-6-(5'-phosphoribosylamino)uracil. 2,5-Diamino-6-(5-phospho-D-ribosylamino)pyrimidin-4(3H)-one + H2O <=> 5-Amino-6-(5'-phosphoribosylamino)uracil + Ammonia (R03459, EC 3.5.4.26). Catalysed by diaminohydroxyphosphoribosylaminopyrimidine deaminase / 5-amino-6-(5-phosphoribosylamino)uracil reductase: ribD (FFX45_04160).
- 5-Amino-6-(5'-phosphoribosylamino)uracil => 5-Amino-6-(5'-phospho-D-ribitylamino)uracil. 5-Amino-6-(5'-phospho-D-ribitylamino)uracil + NADP+ <=> 5-Amino-6-(5'-phosphoribosylamino)uracil + NADPH + H+ (R03458, EC 1.1.1.193). Catalysed by diaminohydroxyphosphoribosylaminopyrimidine deaminase / 5-amino-6-(5-phosphoribosylamino)uracil reductase: ribD.
- D-Ribulose 5-phosphate => L-3,4-Dihydroxybutan-2-one 4-phosphate. D-Ribulose 5-phosphate <=> L-3,4-Dihydroxybutan-2-one 4-phosphate + Formate (R07281, EC 4.1.99.12). Catalysed by 3,4-dihydroxy 2-butanone 4-phosphate synthase / GTP cyclohydrolase II: ribA.
- Riboflavin => FMN. ATP + Riboflavin <=> ADP + FMN (R00549, EC 2.7.1.26). Catalysed by riboflavin kinase / FMN adenylyltransferase: FFX45_09980.
- FMN => FAD. ATP + FMN <=> Diphosphate + FAD (R00161, EC 2.7.7.2). Catalysed by riboflavin kinase / FMN adenylyltransferase: FFX45_09980.
- 1-Deoxy-D-xylulose 5-phosphate + Iminoglycine + Thiocarboxy-[sulfur-carrier protein] => 2-[(2R,5Z)-2-Carboxy-4-methylthiazol-5(2H)-ylidene]ethyl phosphate. 1-Deoxy-D-xylulose 5-phosphate + Iminoglycine + Thiocarboxy-[sulfur-carrier protein] <=> 2-[(2R,5Z)-2-Carboxy-4-methylthiazol-5(2H)-ylidene]ethyl phosphate + Sulfur-carrier protein + 2 H2O (R10247, EC 2.8.1.10). Catalysed by thiazole synthase: FFX45_02705.
- Aminoimidazole ribotide => 4-Amino-2-methyl-5-(phosphooxymethyl)pyrimidine. Aminoimidazole ribotide + S-Adenosyl-L-methionine <=> 4-Amino-2-methyl-5-(phosphooxymethyl)pyrimidine + 5'-Deoxyadenosine + L-Methionine + Formate + CO (R03472, EC 4.1.99.17). Catalysed by phosphomethylpyrimidine synthase: thiC (FFX45_00415).
- Thiamin monophosphate => Thiamin diphosphate. ATP + Thiamin monophosphate <=> ADP + Thiamin diphosphate (R00617, EC 2.7.4.16). Catalysed by thiamine-monophosphate kinase: FFX45_06695.
- 4-Hydroxy-3-polyprenylbenzoate => 2-Polyprenylphenol. 2-Polyprenylphenol + CO2 <=> 4-Hydroxy-3-polyprenylbenzoate (R04985, EC 4.1.1.98). Catalysed by 4-hydroxy-3-polyprenylbenzoate decarboxylase: FFX45_04525.
- 2-Polyprenyl-6-methoxyphenol => 2-Methoxy-6-all-trans-polyprenyl-1,4-benzoquinol. 2-Polyprenyl-6-methoxyphenol + Oxygen <=> 2-Methoxy-6-all-trans-polyprenyl-1,4-benzoquinol + H2O (R12658, EC 1.14.13.-). Catalysed by 2-octaprenyl-6-methoxyphenol hydroxylase: FFX45_04885.
- Adenosyl cobinamide => Adenosyl cobinamide phosphate. Adenosyl cobinamide + ATP <=> Adenosyl cobinamide phosphate + ADP (R05221, EC 2.7.1.156). Catalysed by adenosylcobinamide kinase / adenosylcobinamide-phosphate guanylyltransferase: cobU (FFX45_11720).
- Adenosyl cobinamide => Adenosyl cobinamide phosphate. Adenosyl cobinamide + GTP <=> Adenosyl cobinamide phosphate + GDP (R06558, EC 2.7.1.156). Catalysed by adenosylcobinamide kinase / adenosylcobinamide-phosphate guanylyltransferase: cobU.
- Adenosyl cobinamide phosphate => Adenosine-GDP-cobinamide. Adenosyl cobinamide phosphate + GTP <=> Adenosine-GDP-cobinamide + Diphosphate (R05222, EC 2.7.7.62). Catalysed by adenosylcobinamide kinase / adenosylcobinamide-phosphate guanylyltransferase: cobU.
- Coproporphyrinogen III => Coproporphyrin III. Coproporphyrinogen III + 3 Oxygen <=> Coproporphyrin III + 3 Hydrogen peroxide (R04178, EC 1.3.3.15). Catalysed by protoporphyrinogen/coproporphyrinogen III oxidase: hemG.
- Glycine => Iminoglycine. Glycine + Oxygen <=> Iminoglycine + Hydrogen peroxide (R07463, EC 1.4.3.19). Catalysed by glycine oxidase: thiO (FFX45_06685).
- 7,8-Dihydroneopterin => 6-(Hydroxymethyl)-7,8-dihydropterin. 7,8-Dihydroneopterin <=> Glycolaldehyde + 6-(Hydroxymethyl)-7,8-dihydropterin (R03504, EC 4.1.2.25). Catalysed by 7,8-dihydroneopterin aldolase/epimerase/oxygenase: folB (FFX45_12185).
- 6-(Hydroxymethyl)-7,8-dihydropterin => Dihydropteroate. 6-(Hydroxymethyl)-7,8-dihydropterin + 4-Aminobenzoate <=> Dihydropteroate + H2O (R03066, EC 2.5.1.15). Catalysed by dihydropteroate synthase: folP (FFX45_08015).
- 6-Hydroxymethyl-7,8-dihydropterin diphosphate => Dihydropteroate. 6-Hydroxymethyl-7,8-dihydropterin diphosphate + 4-Aminobenzoate <=> Diphosphate + Dihydropteroate (R03067, EC 2.5.1.15). Catalysed by dihydropteroate synthase: folP.
- Pyridoxine phosphate => Pyridoxal phosphate. Pyridoxine phosphate + Oxygen <=> Hydrogen peroxide + Pyridoxal phosphate (R00278, EC 1.4.3.5). Catalysed by pyridoxamine 5'-phosphate oxidase: pdxH (FFX45_00430).
- L-Glutamine => Carbamoyl phosphate. 2 ATP + L-Glutamine + HCO3- + H2O <=> 2 ADP + Orthophosphate + L-Glutamate + Carbamoyl phosphate (R00575, EC 6.3.5.5). Catalysed by carbamoyl-phosphate synthase small subunit: carA (FFX45_12255).
- N-Carbamoyl-L-aspartate => (S)-Dihydroorotate. (S)-Dihydroorotate + H2O <=> N-Carbamoyl-L-aspartate (R01993, EC 3.5.2.3). Catalysed by dihydroorotase: FFX45_10295.
- Orotidine 5'-phosphate => UMP. Orotidine 5'-phosphate <=> UMP + CO2 (R00965, EC 4.1.1.23). Catalysed by orotidine-5'-phosphate decarboxylase: pyrF (FFX45_06520).
- 5-Amino-6-(1-D-ribitylamino)uracil => 5-Amino-5-(4-hydroxybenzyl)-6-(D-ribitylimino)-5,6-dihydrouracil. 5-Amino-6-(1-D-ribitylamino)uracil + L-Tyrosine + S-Adenosyl-L-methionine <=> 5-Amino-5-(4-hydroxybenzyl)-6-(D-ribitylimino)-5,6-dihydrouracil + Iminoglycine + L-Methionine + 5'-Deoxyadenosine (R12161, EC 2.5.1.147). Catalysed by 5-amino-6-(D-ribitylamino)uracil---L-tyrosine 4-hydroxyphenyl transferase: cofH (FFX45_05945).
- 5-Amino-5-(4-hydroxybenzyl)-6-(D-ribitylimino)-5,6-dihydrouracil => 7,8-Didemethyl-8-hydroxy-5-deazariboflavin. 5-Amino-5-(4-hydroxybenzyl)-6-(D-ribitylimino)-5,6-dihydrouracil + S-Adenosyl-L-methionine <=> 7,8-Didemethyl-8-hydroxy-5-deazariboflavin + Ammonia + L-Methionine + 5'-Deoxyadenosine (R12162, EC 4.3.1.32). Catalysed by 7,8-didemethyl-8-hydroxy-5-deazariboflavin synthase: cofG (FFX45_07980).
- L-Aspartate => Iminoaspartate. L-Aspartate + Oxygen <=> Iminoaspartate + Hydrogen peroxide (R00481, EC 1.4.3.16). Catalysed by L-aspartate oxidase: nadB (FFX45_09415).
- Iminoaspartate => Quinolinate. Quinolinate + 2 H2O + Orthophosphate <=> Iminoaspartate + Glycerone phosphate (R04292, EC 2.5.1.72). Catalysed by quinolinate synthase: nadA (FFX45_11260).
- GTP => (8S)-3',8-Cyclo-7,8-dihydroguanosine 5'-triphosphate. GTP + S-Adenosyl-L-methionine + Reduced acceptor <=> (8S)-3',8-Cyclo-7,8-dihydroguanosine 5'-triphosphate + 5'-Deoxyadenosine + L-Methionine + Acceptor (R09394, EC 4.1.99.22). Catalysed by GTP 3',8-cyclase: moaA (FFX45_09250).
- (8S)-3',8-Cyclo-7,8-dihydroguanosine 5'-triphosphate => Precursor Z. (8S)-3',8-Cyclo-7,8-dihydroguanosine 5'-triphosphate + H2O <=> Precursor Z + Diphosphate (R11372, EC 4.6.1.17). Catalysed by cyclic pyranopterin monophosphate synthase: moaC (FFX45_09255).
- 8-Amino-7-(carboxyamino)nonanoate => Dethiobiotin. 8-Amino-7-(carboxyamino)nonanoate + ATP <=> Dethiobiotin + ADP + Orthophosphate (R12934, EC 6.3.3.3). Catalysed by dethiobiotin synthetase: bioD.
- AMP => ADP. ATP + AMP <=> 2 ADP (R00127, EC 2.7.4.3). Catalysed by adenylate kinase: FFX45_02525.
- 5,10-Methylenetetrahydrofolate <=> 5,10-Methenyltetrahydrofolate. 5,10-Methylenetetrahydrofolate + NADP+ <=> 5,10-Methenyltetrahydrofolate + NADPH (R01220, EC 1.5.1.5). Catalysed by methylenetetrahydrofolate dehydrogenase (NADP+) / methenyltetrahydrofolate cyclohydrolase: folD (FFX45_06150).
- 5,10-Methenyltetrahydrofolate <=> 10-Formyltetrahydrofolate. 5,10-Methenyltetrahydrofolate + H2O <=> 10-Formyltetrahydrofolate + H+ (R01655, EC 3.5.4.9). Catalysed by methylenetetrahydrofolate dehydrogenase (NADP+) / methenyltetrahydrofolate cyclohydrolase: folD.
- gamma-L-Glutamyl-L-cysteine => Glutathione. ATP + gamma-L-Glutamyl-L-cysteine + Glycine <=> ADP + Orthophosphate + Glutathione (R00497, EC 6.3.2.3). Catalysed by glutathione synthase: gshB (FFX45_01075).
- GTP => 7,8-Dihydroneopterin 3'-triphosphate. GTP + H2O <=> 7,8-Dihydroneopterin 3'-triphosphate + Formate (R00424, EC 3.5.4.16). Catalysed by GTP cyclohydrolase IA: folE (FFX45_09760), folE (FFX45_12105).
- UDP-glucuronate <=> UDP-D-galacturonate (R01385, EC 5.1.3.6). Catalysed by UDP-glucuronate 4-epimerase: FFX45_09010.
- Enzyme N6-(dihydrolipoyl)lysine <=> Enzyme N6-(lipoyl)lysine. Enzyme N6-(dihydrolipoyl)lysine + NAD+ <=> Enzyme N6-(lipoyl)lysine + NADH + H+ (R07618, EC 1.8.1.4). Catalysed by dihydrolipoyl dehydrogenase: lpdA (FFX45_01660).
- Octanoic acid => [Lipoyl-carrier protein E2]-N6-octanoyl-L-lysine. ATP + Octanoic acid + Lipoyl-carrier protein E2 <=> [Lipoyl-carrier protein E2]-N6-octanoyl-L-lysine + AMP + Diphosphate (R12429, EC 6.3.1.20). Catalysed by lipoate---protein ligase: FFX45_11245.

Other genes on the map
- folK (FFX45_11165): 2-amino-4-hydroxy-6-hydroxymethyldihydropteridine diphosphokinase [K00950; EC 2.7.6.3]

Modules complete in this genome
- Adenine ribonucleotide biosynthesis, IMP => ADP,ATP (M00049)
- Coenzyme A biosynthesis, pantothenate => CoA (M00120)
- Heme biosynthesis, plants and bacteria, glutamate => heme (M00121)
- Biotin biosynthesis, pimeloyl-ACP/CoA => biotin (M00123)
- Lipoic acid biosynthesis, plants and bacteria, octanoyl-ACP => dihydrolipoyl-E2/H (M00881)
